2702.466 (emmamglass/bacterialvaginosis_interactions), a genome-scale metabolic model of Gardnerella vaginalis: subsystems with one or two reactions
The model file names no subsystems; reactions are grouped by the subsystem or pathway that their identifiers have in BiGG, VMH, KEGG or MetaCyc, so a group may be only a fragment of its pathway.
Gene identifiers with a prefix, such as apv:Apar_0129, appear to be sequence matches in KEGG and can belong to other species.

1. 1-deoxy-1-imino-D-erythrose 4-phosphate synthase, EC 2.2.1.1
   ribose-5-phosphate + Aminofructose 6-phosphate ⇌ Iminoerythrose 4-phosphate + Sedoheptulose7-phosphate  (cytosol)
   Genes: apv:Apar_0129
Subsystem: Biosynthesis of ansamycins

1. reduced ferredoxin:dinitrogen oxidoreductase (ATP-hydrolysing), EC 1.18.6.1
   N2 + 8 Reducedferredoxin + 16 H2O + 16 ATP ⇌ 8 Oxidizedferredoxin + H2 + 16 ADP + 16 Phosphate + 2 NH3 + 6 H+  (cytosol)
   Genes: ehl:EHLA_0587
2. ATP:carbamate phosphotransferase, EC 2.7.2.2
   Carbamate + ATP ⇌ ADP + Carbamoylphosphate  (cytosol)
   Genes: gvh:HMPREF9231_0807 or haxi:HAALTHF_04080n or gvg:HMPREF0421_20758
Subsystem: Nitrogen metabolism

1. Reduced Ferredoxin:Acetylene Oxidoreductase (Atp-Hydrolysing), EC 1.18.6.1
   Ethyne + H2O + ATP + H+ + Reducedferredoxin ⇌ Ethylene + ADP + Phosphate + Oxidizedferredoxin  (cytosol)
   Genes: ehl:EHLA_0587
2. cis-3-Chloro-2-propene-1-ol:NAD+ oxidoreductase, EC 1.1.1.1
   cis-3-Chloro-2-propene-1-ol + NAD ⇌ cis-3-Chloroallyl aldehyde + NADH + H+  (cytosol)
   Genes: gvg:HMPREF0421_20841 or gvh:HMPREF9231_0240
Subsystem: Chloroalkane and chloroalkene degradation

1. GDPmannose:dolichyl-phosphate O-beta-D-mannosyltransferase, EC 2.4.1.83
   GDP-mannose + Dolichyl phosphate + H+ ⇌ Dolichyl phosphate D-mannose + GDP  (cytosol)
   Genes: nph:NP_4658A
Subsystem: N-Glycan biosynthesis

1. Fumarate Hydratase, EC 4.2.1.2
   L-Malate ⇌ Fumarate + H2O  (cytosol)
   Genes: ccv:CCV52592_0433
2. Complex_II, EC 1.3.5.1
   Succinate + Q ⇌ QH2 + Fumarate  (cytosol)
   Genes: gvh:HMPREF9231_0611 or gvg:HMPREF0421_20564
Subsystem: Citrate cycle (TCA cycle)

1. ALAR, EC 5.1.1.1
   L-Alanine ⇌ D-Alanine  (cytosol)
   Genes: rrs:RoseRS_2559 or gvg:HMPREF0421_20911
2. ALAALAr, EC 6.3.2.4
   2 D-Alanine + ATP → ADP + Phosphate + H+ + Ala-Ala  (cytosol)
   Genes: gvh:HMPREF9231_1243
Subsystem: D-Alanine metabolism

1. Propionyl-Coa Carboxylase, EC 6.4.1.3
   Propionyl-CoA + H2CO3 + ATP → D-methylmalonyl-CoA + ADP + Phosphate + H+  (cytosol)
   Genes: gvh:HMPREF9231_0304 or gvg:HMPREF0421_21230
Subsystem: Valine, leucine and isoleucine degradation

1. Glu-Trna(Gln):L-Glutamine Amido-Ligase(Adp-Forming), EC 6.3.5.7
   L-Glutamine + Glu-tRNA(Gln) + H2O + ATP ⇌ Gln-tRNA(Gln) + ADP + Phosphate + L-Glutamate + H+  (cytosol)
   Genes: gva:HMPREF0424_0106 or gvg:HMPREF0421_20065 or nac:AQV86_03005 or gvg:HMPREF0421_20064
2. Asp-tRNA(Asn):L-glutamine amido-ligase (ADP-forming), EC 6.3.5.6
   Asn-tRNA(Asn) + ADP + Phosphate + L-Glutamate + 2 H+ ⇌ Asp-tRNA(Asn) + H2O + ATP + L-Glutamine  (cytosol)
   Genes: gva:HMPREF0424_0106 or gvg:HMPREF0421_20065 or nac:AQV86_03005 or gvg:HMPREF0421_20064
Subsystem: Aminoacyl-tRNA biosynthesis

1. Adenylyl-Molybdopterin:Molybdate Molybdate Transferase (Amp-Forming), EC 2.10.1.1
   Molybdate + 5'-O-{[({[(5aR,8R,9aR)-2-amino-4-oxo-6-sulfanyl-7-sulfido-3,5,5a,8,9a,10-hexahydro-4H-pyrano[3,2-g]pteridin-8-yl]methoxy}phosphinato)oxy]phosphinato}adenosine + H+ ⇌ Mo-molybdopterin + H2O + AMP  (cytosol)
   Genes: iva:Isova_2221 or aai:AARI_04680
Subsystem: molybdenum cofactor biosynthesis

1. Alcohol:Nad+ Oxidoreductase, EC 1.1.1.1
   (2-Naphthyl)methanol + NAD ⇌ 2-Naphthaldehyde + NADH + H+  (cytosol)
   Genes: gvg:HMPREF0421_20841 or gvh:HMPREF9231_0240
2. 1-Hydroxymethylnaphthalene:Nad+ Oxidoreductase, EC 1.1.1.1
   1-Naphthalenemethanol + NAD ⇌ 1-Naphthaldehyde + NADH + H+  (cytosol)
   Genes: gvg:HMPREF0421_20841 or gvh:HMPREF9231_0240
Subsystem: Naphthalene degradation

1. Retinol Dehydrogenase, EC 1.1.1.1, 1.1.1.105
   Retinol + NAD ⇌ Retinal + NADH + H+  (cytosol)
   Genes: gvg:HMPREF0421_20841
Subsystem: Retinol metabolism

1. GALU, EC 2.7.7.9
   UTP + Glucose-1-phosphate ⇌ PPi + UDP-glucose  (cytosol)
   Genes: gvh:HMPREF9231_0746
Subsystem: Pentose and glucuronate interconversions

1. Acrylamidase, EC 3.5.1.4
   Acrylamide + H2O → Acrylate + NH3  (cytosol)
   Genes: lagg:B0E33_10030
Subsystem: Styrene degradation

1. Indole Acetamide Hydrolase, EC 3.5.1.4
   Indole-3-acetamide + H2O → Indoleacetate + NH3  (cytosol)
   Genes: lagg:B0E33_10030
2. Acetyl-CoA:aralkylamine N-acetyltransferase, EC 2.3.1.87
   Serotonin + Acetyl-CoA → N-Acetylserotonin + CoA + H+  (cytosol)
   Genes: sff:FOB90_08355
Subsystem: Tryptophan metabolism

1. O3-Acetyl-L-serine acetate-lyase (adding hydrogen sulfide), EC 2.5.1.47
   O-Acetyl-L-serine + Selenide ⇌ Selenocysteine + Acetate  (cytosol)
   Genes: pfla:Pflav_073950
Subsystem: superpathway of seleno-compound metabolism

1. FMN reductase, EC 1.5.1.-, 1.5.1.29, 1.5.1.38
   NADPH + FMN + H+ ⇌ FMNH2 + NADP  (cytosol)
   Genes: gvh:HMPREF9231_0112
Subsystem: Butirosin and neomycin biosynthesis

1. Carbonic acid hydro-lyase, EC 4.2.1.1
   H+ + H2CO3 ⇌ H2O + CO2  (cytosol)
   Genes: gvh:HMPREF9231_0030
Subsystem: cyanate degradation

1. 4-Hydroxybutanoate:NAD+ oxidoreductase, EC 1.1.1.61, 1.2.1.16
   4-Oxobutanoate + NADH + H+ ⇌ 4-Hydroxybutanoate + NAD  (cytosol)
   Genes: gvh:HMPREF9231_0570
2. butanal dehydrogenase, EC 1.2.1.10, 1.2.1.57, 1.2.1.87
   Butanal + NAD + CoA ⇌ NADH + H+ + Butyryl-CoA  (cytosol)
   Genes: gvh:HMPREF9231_0240
Subsystem: Butanoate metabolism

1. Hydroxymethylglutaryl Coa Synthase, Mitochondrial, EC 2.3.3.10, 4.1.3.5
   Acetoacetyl-CoA + H2O + Acetyl-CoA → HMG-CoA + CoA + H+  (cytosol)
   Genes: gvh:HMPREF9231_0430
Subsystem: Synthesis and degradation of ketone bodies

1. Beta-D-Glucosyl-2-Coumarinate Glucohydrolase, EC 3.2.1.21
   beta-D-Glucosyl-2-coumarinate + H2O ⇌ beta-D-Glucose + 2-Coumarinate  (cytosol)
   Genes: now:GBF35_11770
Subsystem: Phenylpropanoid biosynthesis

1. Acetyl-Coa C-Acyltransferase, Putative / 3-Ketoacyl-Coa Thiolase, Putative, EC 2.3.1.16, 2.3.1.9
   Butyryl-CoA + Acetyl-CoA ⇌ 3-Oxohexanoyl-CoA + CoA  (cytosol)
   Genes: gvh:HMPREF9231_0432
Subsystem: Fatty acid elongation

1. rxn07486, EC 2.7.1.69
   L-Ascorbate + Protein N-pros-phosphohistidine ⇌ L-Ascorbate 6-phosphate + Protein histidine  (cytosol)
   Genes: gvh:HMPREF9231_0676
Subsystem: Ascorbate and aldarate metabolism

1. Thiamine Pyrophosphokinase, EC 2.7.6.2
   Thiamin + ATP ⇌ TPP + AMP + H+  (cytosol)
   Genes: gvg:HMPREF0421_21167
Subsystem: Thiamine metabolism

1. 4-isopropenyl-7-methyloxepan-2-one lactonohydrolase, EC 3.1.1.83
   (4S,7R)-4-Isopropenyl-7-methyl-2-oxo-oxepanone + H2O → (3S)-6-Hydroxy-3-isopropenyl-heptanoate + H+  (cytosol)
   Genes: lmoi:VV02_08280
Subsystem: Limonene and pinene degradation

1. epsilon-Caprolactone lactonohydrolase, EC 3.1.1.-, 3.1.1.17
   2-Oxepanone + H2O → 6-Hydroxyhexanoate + H+  (cytosol)
   Genes: lmoi:VV02_08280
Subsystem: Caprolactam degradation

1. Chloroacetic acid halidohydrolase, EC 3.8.1.2, 3.8.1.3
   Chloroacetic acid + H2O ⇌ Glycolate + H+ + Cl-  (cytosol)
   Genes: gvg:HMPREF0421_20683
Subsystem: Chlorocyclohexane and chlorobenzene degradation

1. Estrone 3-sulfate sulfohydrolase, EC 3.1.6.1, 3.1.6.2
   Estrone 3-sulfate + H2O → Estrone + Sulfate + H+  (cytosol)
   Genes: vir:X953_15095
Subsystem: Steroid hormone biosynthesis

1. S-Methyl-5'-Thioadenosine Amidohydrolase, EC 3.5.4.31
   H2O + H+ + 5-Methylthioadenosine ⇌ 5'-Deoxy-5'-methylthioinosine + NH3  (cytosol)
   Genes: tgg:A3K92_09005
Subsystem: S-methyl-5'-thioadenosine degradation III

1. Cytosol Aminopeptidase, EC 3.4.11.1, 3.4.11.2, 3.4.11.23
   R-S-Cysteinylglycine + H2O ⇌ R-S-Alanine + Glycine  (cytosol)
   Genes: gvh:HMPREF9231_0348
2. L-cysteinylglycine dipeptidase, EC 3.4.11.1, 3.4.11.2, 3.4.11.23
   Cys-Gly + H2O ⇌ Glycine + L-Cysteine  (cytosol)
   Genes: gvh:HMPREF9231_0348
Subsystem: Glutathione metabolism

1. alkanesulfonate, reduced-FMN:oxygen oxidoreductase, EC 1.14.14.5
   Alkanesulfonate + O2 + FMNH2 ⇌ H2O + FMN + Sulfite + RCHO  (cytosol)
   Genes: pam:PANA_1376
Subsystem: Sulfur metabolism

1. 5-Amino-2-oxopentanoate:2-oxoglutarate aminotransferase, EC 2.6.1.9
   imidazole acetol-phosphate + L-Glutamate ⇌ L-histidinol-phosphate + 2-Oxoglutarate  (cytosol)
   Genes: gvh:HMPREF9231_0222
Subsystem: Histidine metabolism

1. Biotin:CoA ligase (AMP-forming), EC 6.2.1.11, 6.3.4.10, 6.3.4.11
   BIOT + ATP → Biotinyl-5-AMP + PPi  (cytosol)
   Genes: dga:DEGR_01000 or gvh:HMPREF9231_1192
2. Biotinyl-5'-AMP:apo-[carboxylase] ligase (AMP-forming), EC 6.3.4.10, 6.3.4.11, 6.3.4.15
   Apo-[carboxylase] + Biotinyl-5-AMP ⇌ AMP + 2 H+ + Holo-[carboxylase]  (cytosol)
   Genes: dga:DEGR_01000 or gvh:HMPREF9231_1192
Subsystem: Biotin metabolism

1. N-Acetyl-D-galactosaminyl-(N-acetylneuraminyl)-D-galactosyl-D- glucosylceramide N-acetylhexosaminohydrolase, EC 3.2.1.52
   GM2 + H2O ⇌ N-Acetyl-beta-D-galactosamine + GM3  (cytosol)
   Genes: gdj:Gdia_1396
Subsystem: Glycosphingolipid biosynthesis - ganglio series

1. Ara-C Kinase, EC 2.7.1.74
   Deoxycytidine + TTP ⇌ H+ + dCMP + dTDP  (cytosol)
Subsystem: pyrimidine deoxyribonucleosides salvage

1. Trans-Rxn0-239.Cp
   Nitrite [extracellular] + Nitrate [extracellular] ⇌ Nitrite [cytosol] + Nitrate [cytosol]
Subsystem: nitrate reduction I (denitrification)

1. stemod-13(17)-ene,NADPH:oxygen 19-oxidoreductase, EC 1.14.13.144
   (4aS,6aS,8S,11aR,11bS)-4,4,11b-trimethyl-9-methylenetetradecahydro-8,11a-methanocyclohepta[a]naphthalene + 3 NADPH + 3 O2 + 2 H+ ⇌ 9beta-stemod-13(17)-en-19-oate + 4 H2O + 3 NADP  (cytosol)
Subsystem: Diterpenoid biosynthesis

1. Amylomaltase (maltopentaose), EC 1.11.1.13, 1.16.3.-, 2.4.1.25
   (2S)-2-hydroxy-2-methylbutanenitrile + UDP-glucose ⇌ Lotaustralin + UDP  (cytosol)
Subsystem: lotaustralin biosynthesis

1. rxn47970_c, EC 1.14.14.91
   Red-NADPH-Hemoprotein-Reductases + O2 + (E)-Cinnamate ⇌ 4-Coumarate + Flavin + H2O + H+  (cytosol)
Subsystem: suberin monomers biosynthesis

1. 4-hydroxybenzaldehyde:NAD+ oxidoreductase, EC 1.2.1.28, 1.2.1.64
   p-Hydroxybenzaldehyde + H2O + NAD ⇌ 4-Hydroxybenzoate + NADH + 2 H+  (cytosol)
Subsystem: Toluene degradation

1. rxn46348_c, EC 1.3.1.101
   8 NAD(P)+ + (2S)-2,3-bis{[(3R,7R,11R)-3,7,11,15-tetramethylhexadecyl]oxy}propyl phosphate ⇌ 2,3-Bis-O-(geranylgeranyl)glycerol 1-phosphate + 8 NADH-P-OR-NOP + 8 H+  (cytosol)
2. rxn45744_c
   16 Oxidized-ferredoxins + (2S)-2,3-bis{[(3R,7R,11R)-3,7,11,15-tetramethylhexadecyl]oxy}propyl phosphate ⇌ 16 Reduced-ferredoxins + 16 H+ + 2,3-Bis-O-(geranylgeranyl)glycerol 1-phosphate  (cytosol)
Subsystem: archaetidylserine and archaetidylethanolamine biosynthesis

1. rxn41996_c, EC 1.14.14.111
   3 O2 + (4aS,6aS,8S,11aR,11bS)-4,4,11b-trimethyl-9-methylenetetradecahydro-8,11a-methanocyclohepta[a]naphthalene + 3 Red-NADPH-Hemoprotein-Reductases ⇌ 4 H2O + 4 H+ + 3 Flavin + 9beta-stemod-13(17)-en-19-oate  (cytosol)
Subsystem: diterpene phytoalexins precursors biosynthesis

1. (R)-Aromatic Lactate Dehydrogenase, EC 1.1.1.222, 1.1.1.237
   H+ + p-hydroxyphenylpyruvate + NADH-P-OR-NOP ⇌ (R)-3-(4-Hydroxyphenyl)lactate + NAD(P)+  (cytosol)
Subsystem: rosmarinic acid biosynthesis I

1. 4,4'-Diapophytoene:Fad Oxidoreductase, EC 1.3.8.o
   3 FADH2 + 4,4'-Diaponeurosporene → Dehydrosqualene + 3 FAD  (cytosol)
2. 4,4'-Diapophytoene:Fad Oxidoreductase, EC 1.3.8.2
   Dehydrosqualene → 4,4'-Diaponeurosporene + 6 H+  (cytosol)
Subsystem: Carotenoid biosynthesis

1. Udp-N-Acetyl-D-Glucosamine:Undecaprenyl-Phosphate N-Acetyl-D-Glucosamine Phosphotransferase, EC 2.7.8.33
   UDP-N-acetylglucosamine + Undecaprenylphosphate ⇌ Undecaprenyl diphospho N-acetyl-glucosamine + UMP  (cytosol)
Subsystem: enterobacterial common antigen biosynthesis

1. Malonyl-CoA:4-Coumaroyl-CoA malonyltransferase(cyclizing), EC 2.3.1.74
   4-Coumaroyl-CoA + 2 H+ + 3 Malonyl-CoA → Isosalipurpol + 4 CoA + 3 CO2  (cytosol)
Subsystem: Flavonoid biosynthesis

1. Nitrite reductase (NAD(P)H), EC 1.7.1.4
   4 H+ + Nitrite + 3 NADH-P-OR-NOP ⇌ 2 H2O + NH3 + 3 NAD(P)+  (cytosol)
Subsystem: nitrate reduction V (assimilatory)

1. 3,4-Dihydroxybenzoate Carboxy-Lyase (Catechol-Forming), EC 4.1.1.63
   Protocatechuate + H+ → Catechol + CO2  (cytosol)
Subsystem: Benzoate degradation

1. RXN-34, EC 3.5.3.1
   Canavanine + H2O ⇌ Canaline + H+ + Urea  (cytosol)
2. RXN-35, EC 1.6.6.-
   NADPH + 2 H+ + Canaline → NADP + NH3 + L-Homoserine  (cytosol)
Subsystem: canavanine degradation

1. Udp-N-Acetyl-D-Mannosamine:N-Acetyl-Beta-D-Glucosaminyldiphosphoundecaprenol Beta-1,4-N-Acetylmannosaminyltransferase, EC 2.4.1.187
   Undecaprenyl diphospho N-acetyl-glucosamine + UDP-N-acetyl-D-mannosamine ⇌ N-Acetyl-beta-D-mannosaminyl-1,4-N-acetyl-D- glucosaminyldiphosphoundecaprenol + UDP  (cytosol)
Subsystem: poly(ribitol phosphate) wall teichoic acid biosynthesis I (B. subtilis)

1. RXN-2802
   2 H2O + Acetyl-CoA → Glyoxalate + CoA + 5 H+  (cytosol)
Subsystem: formaldehyde assimilation I (serine pathway)

1. squalene synthase, EC 2.5.1.21
   2 Farnesyldiphosphate + NADH-P-OR-NOP ⇌ Supraene + 2 PPi + H+ + NAD(P)+  (cytosol)
Subsystem: superpathway of ergosterol biosynthesis I

1. RXN-11899, EC 1.13.11.-
   Resveratrol + O2 → p-Hydroxybenzaldehyde + Protocatechualdehyde  (cytosol)
Subsystem: resveratrol degradation

1. rxn46555_c
   3 H2O + Cellotetraose ⇌ 4 D-Glucose  (cytosol)
Subsystem: cellulose degradation I (cellulosome)

1. rxn42091_c
   L-2,4-Diaminobutyrate + 2 N5-formyl-N5-hydroxy-L-ornithine + 11 ATP + L-Glutamate + L-Lysine + L-Arginine + 2 L-Serine + L-Tyrosine + 2 L-Threonine ⇌ ferribactin + H2O + 11 PPi + 11 AMP + 22 H+  (cytosol)
2. RXN-11126
   2 N5-formyl-N5-hydroxy-L-ornithine + L-Glutamate + L-Lysine + L-Arginine + 2 L-Serine + L-Tyrosine + 2 L-Threonine + L-2,4-Diaminobutyrate ⇌ ferribactin + 12 H2O  (cytosol)
Subsystem: pyoverdine I biosynthesis

1. Malonyl-CoA:4-coumaroyl-CoA malonyltransferase (cyclizing), EC 2.3.1.95
   3 H+ + 3 Malonyl-CoA + 4-Coumaroyl-CoA → Resveratrol + 4 CoA + 4 CO2  (cytosol)
Subsystem: Stilbenoid, diarylheptanoid and gingerol biosynthesis

1. R09996
   2 NO ⇌ O2 + N2  (cytosol)
Subsystem: nitrite-dependent anaerobic methane oxidation

1. rxn41427_c, EC 2.8.1.m
   3 H+ + H2S + L-Aspartate4-semialdehyde + 2 Reduced-ferredoxins ⇌ H2O + Homocysteine + 2 Oxidized-ferredoxins  (cytosol)
Subsystem: L-methionine biosynthesis IV (archaea)

1. Anthranilate Hydroxylase, EC 1.14.12.1
   O2 + 3 H+ + Anthranilate + NADH-P-OR-NOP ⇌ CO2 + NH3 + Catechol + NAD(P)+  (cytosol)
Subsystem: indole-3-acetate degradation

1. Acyl-Coa:Sn-Glycerol-3-Phosphate 1-O-Acyltransferase, EC 2.3.1.15
   Glycerol-3-phosphate + strcoa ⇌ CoA + 1-octadecanoyl-sn-glycerol 3-phosphate  (cytosol)
Subsystem: superpathway of phospholipid biosynthesis I (bacteria)

1. RXN-9458.ce
   2 Fe2+ [extracellular] ⇌ 2 Fe2+ [cytosol]
Subsystem: iron reduction and absorption

1. bifurcating [FeFe] hydrogenase, EC 1.12.1.4
   NAD + 2 H2 + 2 Oxidized-ferredoxins ⇌ NADH + 3 H+ + 2 Reduced-ferredoxins  (cytosol)
Subsystem: hydrogen production I